AGORA2 Enterococcus faecium E2560: Glyoxylate and dicarboxylate metabolism
Organism: Enterococcus faecium E2560
3 reactions and 2 genes.

1. lacaldehyde reductase (S-propane-1,2-diol forming) (LCARS), EC 1.1.1.77
   proton + (S)-lactaldehyde + Nicotinamide adenine dinucleotide - reduced ⇌ (S)-propane-1,2-diol + Nicotinamide adenine dinucleotide  (cytosol)
   Genes: OM7_RS13745

2. tartronate semialdehyde reductase irreversible (TRSAR)
   2-Hydroxy-3-oxopropanoate + proton + Nicotinamide adenine dinucleotide - reduced → D-glycerate + Nicotinamide adenine dinucleotide  (cytosol)
   Genes: OM7_RS17050

3. tartronate semialdehyde reductase, NADP (TRSARry), EC 1.1.1.60
   2-Hydroxy-3-oxopropanoate + proton + Nicotinamide adenine dinucleotide phosphate - reduced ⇌ D-glycerate + Nicotinamide adenine dinucleotide phosphate  (cytosol)
   Genes: OM7_RS17050

Genes: OM7_RS13745, OM7_RS17050